Fructose and mannose metabolism in Acinetobacter baumannii AB 2008 15 69
Subsystem of AGORA2 Acinetobacter baumannii AB 2008 15 69, a genome-scale metabolic model of Acinetobacter baumannii AB 2008 15 69, version 2.01. It holds 3 reactions and 4 genes.

1. D-Fructose 1-Phosphate D-Glyceraldehyde-3-Phosphate-Lyase, EC 4.1.2.13
   D-Fructose 1-phosphate ⇌ Dihydroxyacetone phosphate + D-Glyceraldehyde  (cytosol)
   Genes: B754_RS0114110

2. Phosphomannomutase, EC 5.4.2.8
   D-Mannose 1-phosphate ⇌ D-Mannose 6-phosphate  (cytosol)
   Genes: B754_RS0119995 or B754_RS0110345

3. Mannose-6-Phosphate Isomerase, EC 5.3.1.8
   D-Mannose 6-phosphate ⇌ D-Fructose 6-phosphate  (cytosol)
   Genes: B754_RS0105535

Genes: B754_RS0114110, B754_RS0105535, B754_RS0119995, B754_RS0110345